Synthesis and degradation of ketone bodies in Staphylococcus warneri (strain SG1)
Subsystem of Path2Models BMID000000142563, a genome-scale metabolic model of Staphylococcus warneri (strain SG1). It holds 3 reactions and 3 genes.
The model assigns no subsystems; reactions are grouped by the KEGG pathway of their KEGG reaction, so a group may be only a fragment of its pathway. Arrows are two-way because the pipeline did not curate directions.

1. acetyl-CoA:acetoacetyl-CoA C-acetyltransferase (thioester-hydrolysing, carboxymethyl-forming) (MNXR2982_i), EC 2.3.3.10, 4.1.3.5
   H(+) + CoA + (3S)-3-hydroxy-3-methylglutaryl-CoA(5-) <-> acetoacetyl-CoA(4-) + H2O + acetyl-CoA(4-)  (intracellular)
   Genes: A284_01730

2. Acetyl-CoA:acetyl-CoA C-acetyltransferase (MNXR341_i), EC 2.3.1.16, 2.3.1.9
   CoA + acetoacetyl-CoA(4-) <-> 2 acetyl-CoA(4-)  (intracellular)
   Genes: A284_11470

3. (R)-3-Hydroxybutanoate:NAD+ oxidoreductase (MNXR943_i), EC 1.1.1.30
   (R)-3-hydroxybutanoate + NAD(+) <-> H(+) + NADH(2-) + acetoacetate  (intracellular)
   Genes: A284_02570

Genes: A284_11470, A284_01730, A284_02570